Nicotinate and nicotinamide metabolism in Parabacteroides merdae
Subsystem of 46503.0 (lanl/friendlyNets), a genome-scale metabolic model of Parabacteroides merdae. It holds 14 reactions and 11 genes.
The model file names no subsystems; reactions are grouped by the subsystem or pathway that their identifiers have in BiGG, VMH, KEGG or MetaCyc, so a group may be only a fragment of its pathway.

- H2O + NAD -> AMP + 2 H+ + Nicotinamide ribonucleotide in the cytosol. NAD+ phosphohydrolase (EC 3.6.1.22, 3.6.1.9), encoded by QUT49708.1.
- Nicotinamide ribonucleotide + H2O -> N-Ribosylnicotinamide + Phosphate in the cytosol. Nicotinamide ribonucleotide phosphohydrolase (EC 3.1.3.5), encoded by QUT50507.1.
- Phosphate + N-Ribosylnicotinamide <-> Nicotinamide + H+ + Ribose 1-phosphate in the cytosol. N-Ribosylnicotinamide:orthophosphate ribosyltransferase (EC 2.4.2.1), encoded by QUT51199.1 or QUT48906.1.
- Phosphate + Nicotinate D-ribonucleoside <-> Niacin + H+ + Ribose 1-phosphate in the cytosol. Nicotinate D-ribonucleoside:orthophosphate ribosyltransferase (EC 2.4.2.1), encoded by QUT51199.1 or QUT48906.1.
- PRPP + Niacin -> PPi + Nicotinate ribonucleotide in the cytosol. Nicotinate D-ribonucleotide:diphosphate phosphoribosyltransferase (EC 2.4.2.11), no gene assigned.
- Nicotinate ribonucleotide + H2O -> Nicotinate D-ribonucleoside + Phosphate in the cytosol. Nicotinate D-ribonucleotide phosphohydrolase (EC 3.1.3.5), encoded by QUT50507.1.
- H2O + Nicotinamide ribonucleotide <-> NH3 + Nicotinate ribonucleotide in the cytosol. Nicotinamide-D-ribonucleotide amidohydrolase (EC 3.5.1.42), encoded by QUT48923.1.
- ATP + Nicotinate ribonucleotide <-> Deamido-NAD + PPi in the cytosol. ATP:nicotinamide-nucleotide adenylyltransferase (EC 2.7.7.1, 2.7.7.18), encoded by QUT48982.1.
- ATP + NH3 + Deamido-NAD -> NAD + PPi + AMP + 2 H+ in the cytosol. deamido-NAD+:ammonia ligase (AMP-forming) (EC 6.3.1.5, 6.3.5.1), encoded by QUT47926.1.
- ATP + Nicotinamide ribonucleotide -> NAD + PPi in the cytosol. ATP:nicotinamide-nucleotide adenylyltransferase (EC 2.7.7.1, 2.7.7.18), encoded by QUT48982.1.
- ATP + NAD -> NADP + ADP + H+ in the cytosol. ATP:NAD+ 2'-phosphotransferase (EC 2.7.1.23), encoded by QUT49018.1.
- O2 + L-Aspartate -> H2O2 + H+ + Iminoaspartate in the cytosol. L-aspartate:oxygen oxidoreductase (EC 1.4.3.16), encoded by QUT50093.1.
- Glycerone-phosphate + Iminoaspartate -> Quinolinate + 2 H2O + Phosphate in the cytosol. glycerone phosphate:iminosuccinate alkyltransferase (cyclizing) (EC 2.5.1.72), encoded by QUT50107.1.
- H+ + PRPP + Quinolinate -> CO2 + PPi + Nicotinate ribonucleotide in the cytosol. Nicotinate-nucleotide:pyrophosphate phosphoribosyltransferase (carboxylating) (EC 2.4.2.19), encoded by QUT50726.1.